Recon1_RPMI1640_FVA (opencobra/cobratoolbox): Transport, Nuclear
Organism: Homo sapiens
40 reactions.

1. 35cGMP nuclear transport (35CGMPtn)
   3',5'-Cyclic GMP [cytosol] → 3',5'-Cyclic GMP [nucleus]

2. Acetyl CoA transport  nuclear (ACCOAtn)
   Acetyl-CoA [cytosol] ⇌ Acetyl-CoA [nucleus]

3. Acetylcholin transport, nuclear trhough pores (ACHtn)
   Acetylcholine [nucleus] ⇌ Acetylcholine [cytosol]

4. ATP diffusion in nucleus (ATPtn)
   ATP C10H12N5O13P3 [cytosol] → ATP C10H12N5O13P3 [nucleus]

5. Biocytin transport, nuclear (BIOCYTtn)
   Biocyt c [cytosol] → Biocyt c [nucleus]

6. Biotin transport, nuclear (BTNtn)
   Biotin [nucleus] → Biotin [cytosol]

7. Choline transport, nuclear through pores (CHOLtn)
   Choline C5H14NO [cytosol] ⇌ Choline C5H14NO [nucleus]

8. Coenzyme A transport  nuclear (COAtn)
   Coenzyme A [cytosol] ⇌ Coenzyme A [nucleus]

9. Cytidine  transport in nucleus (CYTDtn)
   Cytidine [cytosol] → Cytidine [nucleus]

10. DATP diffusion in nucleus (DATPtn)
   DATP C10H12N5O12P3 [cytosol] → DATP C10H12N5O12P3 [nucleus]

11. DCTP diffusion in nucleus (DCTPtn)
   DCTP C9H12N3O13P3 [cytosol] → DCTP C9H12N3O13P3 [nucleus]

12. DGTP diffusion in nucleus (DGTPtn)
   DGTP C10H12N5O13P3 [cytosol] → DGTP C10H12N5O13P3 [nucleus]

13. DIDP nuclear transport (DIDPtn)
   DIDP; 2'-deoxyinosine-5'-diphosphate(3-) [cytosol] ⇌ DIDP; 2'-deoxyinosine-5'-diphosphate(3-) [nucleus]

14. DITP nuclear transport (DITPtn)
   DITP(4-) [cytosol] ⇌ DITP(4-) [nucleus]

15. DNAD transport, nuclear trhough pore (DNADtn)
   Deamino-NAD+ [nucleus] → Deamino-NAD+ [cytosol]

16. DTDP nuclear transport (DTDPtn)
   DTDP C10H13N2O11P2 [cytosol] ⇌ DTDP C10H13N2O11P2 [nucleus]

17. DTTP diffusion in nucleus (DTTPtn)
   DTTP C10H13N2O14P3 [cytosol] ⇌ DTTP C10H13N2O14P3 [nucleus]

18. DUDP nuclear transport (DUDPtn)
   DUDP C9H11N2O11P2 [cytosol] → DUDP C9H11N2O11P2 [nucleus]

19. DUMP nuclear transport (DUMPtn)
   DUMP C9H11N2O8P [nucleus] → DUMP C9H11N2O8P [cytosol]

20. Deoxyuridine  transport in nucleus (DURItn)
   Deoxyuridine [nucleus] → Deoxyuridine [cytosol]

21. GMP nuclear transport (GMPtn)
   GMP C10H12N5O8P [nucleus] → GMP C10H12N5O8P [cytosol]

22. Hydrogen peroxide nuclear transport (H2O2tn)
   Hydrogen peroxide [nucleus] → Hydrogen peroxide [cytosol]

23. H2O transport  nuclear (H2Otn)
   H2O [cytosol] → H2O [nucleus]

24. IDP nuclear transport (IDPtn)
   IDP C10H11N4O11P2 [cytosol] ⇌ IDP C10H11N4O11P2 [nucleus]

25. ITP nuclear transport (ITPtn)
   ITP C10H11N4O14P3 [cytosol] ⇌ ITP C10H11N4O14P3 [nucleus]

26. L-lysine transport, nuclear (LYStn)
   lys-L [nucleus] → lys-L [cytosol]

27. Inositol 1,4-bisphosphate nuclear transport (diffusion) (MI14Ptn)
   1D-myo-Inositol 1,4-bisphosphate [nucleus] → 1D-myo-Inositol 1,4-bisphosphate [cytosol]

28. Inositol 1-phosphate nuclear transport (diffusion) (MI1P_Dtn)
   mi1p-D [nucleus] → mi1p-D [cytosol]

29. NAD transport  nuclear through pores (NADtn)
   Nicotinamide adenine dinucleotide [nucleus] → Nicotinamide adenine dinucleotide [cytosol]

30. Ammonia nuclear transport (NH4tn)
   Ammonium [nucleus] → Ammonium [cytosol]

31. NICRNT transport, nuclear trhough pore (NICRNTtn)
   Nicotinate D-ribonucleotide [cytosol] → Nicotinate D-ribonucleotide [nucleus]

32. NMN transport, nuclear trhough pore (NMNtn)
   NMN C11H14N2O8P [cytosol] → NMN C11H14N2O8P [nucleus]

33. Superoxide anion transport via diffusion (nucleus) (O2Stn)
   Superoxide anion [cytosol] → Superoxide anion [nucleus]

34. O2 transport (diffusion), nucleus (O2tn)
   O2 [nucleus] → O2 [cytosol]

35. Phosphatidylinositol 4,5-bisphosphate nuclear transport (diffusion) (PAIL45P_HStn)
   Phosphatidylinositol 4,5-bisphosphate (Homo sapiens) [cytosol] ⇌ Phosphatidylinositol 4,5-bisphosphate (Homo sapiens) [nucleus]

36. Phosphatidylinositol 4-phosphate nuclear transport (diffusion) (PAIL4P_HStn)
   1-Phosphatidyl-1D-myo-inositol 4-phosphate (Homo sapiens) [cytosol] ⇌ 1-Phosphatidyl-1D-myo-inositol 4-phosphate (Homo sapiens) [nucleus]

37. Phosphatidylinositol nuclear transport (diffusion) (PAIL_HStn)
   Phosphatidylinositol (homo sapiens) [cytosol] ⇌ Phosphatidylinositol (homo sapiens) [nucleus]

38. Phosphatidate transport, nuclear (PA_HStn)
   Phosphatidic acid (homo sapiens) [nucleus] → Phosphatidic acid (homo sapiens) [cytosol]

39. Phosphate transport, nuclear (PItn)
   Phosphate [nucleus] → Phosphate [cytosol]

40. Uridine  transport in nucleus (Uritn)
   Uridine [nucleus] → Uridine [cytosol]